A KEGG organism pathway
Organism: Salmonella enterica subsp. enterica serovar 4,[5],12:i:- 08-1736 (Prokaryotes > Bacteria > Enterobacteria > Salmonella)
Projected from a reference pathway through KEGG orthologs, so not all of it need apply to this organism.

Reaction sequence 1 (genes listed for only part of it)
Step 1: L-Aspartate => 4-Phospho-L-aspartate. ATP + L-Aspartate <=> ADP + 4-Phospho-L-aspartate (R00480, EC 2.7.2.4). Catalysed by aspartate kinase: SE451236_04135; bifunctional aspartokinase / homoserine dehydrogenase 1: thrA (SE451236_06020); bifunctional aspartokinase / homoserine dehydrogenase 2: metL (SE451236_00380).
Step 2: 4-Phospho-L-aspartate => L-Aspartate 4-semialdehyde. L-Aspartate 4-semialdehyde + Orthophosphate + NADP+ <=> 4-Phospho-L-aspartate + NADPH + H+ (R02291, EC 1.2.1.11). Catalysed by aspartate-semialdehyde dehydrogenase: SE451236_03215.
Step 3: L-Aspartate 4-semialdehyde <=> L-Homoserine. L-Homoserine + NAD+ <=> L-Aspartate 4-semialdehyde + NADH + H+ (R01773, EC 1.1.1.3). Catalysed by bifunctional aspartokinase / homoserine dehydrogenase 1: thrA; bifunctional aspartokinase / homoserine dehydrogenase 2: metL. Alternatively: L-Homoserine + NADP+ <=> L-Aspartate 4-semialdehyde + NADPH + H+ (R01775, EC 1.1.1.3). Catalysed by bifunctional aspartokinase / homoserine dehydrogenase 1: thrA; bifunctional aspartokinase / homoserine dehydrogenase 2: metL.
Step 4: L-Homoserine <=> O-Succinyl-L-homoserine. Succinyl-CoA + L-Homoserine <=> CoA + O-Succinyl-L-homoserine (R01777, EC 2.3.1.46). Catalysed by homoserine O-succinyltransferase/O-acetyltransferase: SE451236_03940.
Step 5: O-Succinyl-L-homoserine => L-Cystathionine. O-Succinyl-L-homoserine + L-Cysteine <=> L-Cystathionine + Succinate (R03260, EC 2.5.1.48). Catalysed by cystathionine gamma-synthase: SE451236_00385.
Step 6: From the product of step 3: L-Homoserine => O-Phospho-L-homoserine. ATP + L-Homoserine <=> ADP + O-Phospho-L-homoserine (R01771, EC 2.7.1.39). Catalysed by homoserine kinase: SE451236_06025.
Step 7: O-Phospho-L-homoserine => L-Cystathionine. Reaction R13363. No gene is listed for this step.
Step 8: L-Cystathionine => L-Homocysteine. L-Cystathionine + H2O <=> L-Homocysteine + Ammonia + Pyruvate (R01286, EC 4.4.1.13). Catalysed by cysteine-S-conjugate beta-lyase: SE451236_21925; cysteine-S-conjugate beta-lyase: SE451236_13690.
Step 9: L-Homocysteine => L-Methionine. 5-Methyltetrahydrofolate + L-Homocysteine <=> Tetrahydrofolate + L-Methionine (R00946, EC 2.1.1.13). Catalysed by 5-methyltetrahydrofolate--homocysteine methyltransferase: metH (SE451236_03970). Alternatively: 5-Methyltetrahydropteroyltri-L-glutamate + L-Homocysteine <=> Tetrahydropteroyltri-L-glutamate + L-Methionine (R04405, EC 2.1.1.14). Catalysed by 5-methyltetrahydropteroyltriglutamate--homocysteine methyltransferase: SE451236_01075.

Reaction sequence 2
Step 1: L-Serine <=> O-Acetyl-L-serine. L-Serine + Acetyl-CoA <=> O-Acetyl-L-serine + CoA (R00586, EC 2.3.1.30). Catalysed by serine O-acetyltransferase: cysE (SE451236_02425).
Step 2: O-Acetyl-L-serine + Hydrogen sulfide => L-Cysteine. O-Acetyl-L-serine + Hydrogen sulfide <=> L-Cysteine + Acetate (R00897, EC 2.5.1.47). Catalysed by cysteine synthase: SE451236_08315, SE451236_18370.

Reaction sequence 3 (genes listed for only part of it)
Step 1: L-Methionine => S-Adenosyl-L-methionine. Orthophosphate + Diphosphate + S-Adenosyl-L-methionine <=> ATP + L-Methionine + H2O (R00177, EC 2.5.1.6). Catalysed by S-adenosylmethionine synthetase: SE451236_21565.
Step 2: S-Adenosyl-L-methionine => S-Adenosyl-L-homocysteine. Reaction R10404. No gene is listed for this step.
Step 3: S-Adenosyl-L-homocysteine => S-Ribosyl-L-homocysteine. S-Adenosyl-L-homocysteine + H2O <=> S-Ribosyl-L-homocysteine + Adenine (R00194, EC 3.2.2.9). Catalysed by adenosylhomocysteine nucleosidase: SE451236_07055.
Step 4: S-Ribosyl-L-homocysteine => L-Homocysteine. S-Ribosyl-L-homocysteine <=> (S)-4,5-Dihydroxypentane-2,3-dione + L-Homocysteine (R01291, EC 4.4.1.21). Catalysed by S-ribosylhomocysteine lyase: SE451236_20185.
Step 5: L-Homocysteine => L-Cystathionine. Reaction R10305. No gene is listed for this step.
Step 6: L-Cystathionine <=> L-Cysteine. Reaction R01001. No gene is listed for this step.

Further reactions
* S-Adenosyl-L-methionine => S-Adenosylmethioninamine. S-Adenosyl-L-methionine + H+ <=> S-Adenosylmethioninamine + CO2 (R00178, EC 4.1.1.50). Catalysed by S-adenosylmethionine decarboxylase: SE451236_06845.
* S-Adenosylmethioninamine => 5'-Methylthioadenosine. S-Adenosylmethioninamine + Putrescine <=> 5'-Methylthioadenosine + Spermidine (R01920, EC 2.5.1.16). Catalysed by spermidine synthase: SE451236_06850.
* 5'-Methylthioadenosine => 5-Methylthio-D-ribose. 5'-Methylthioadenosine + H2O <=> Adenine + 5-Methylthio-D-ribose (R01401, EC 3.2.2.9). Catalysed by adenosylhomocysteine nucleosidase: SE451236_07055.
* 5'-Methylthioadenosine => S-Methyl-5-thio-D-ribose 1-phosphate. 5'-Methylthioadenosine + Orthophosphate <=> Adenine + S-Methyl-5-thio-D-ribose 1-phosphate (R01402, EC 2.4.2.28). Catalysed by purine-nucleoside/S-methyl-5'-thioadenosine phosphorylase / adenosine deaminase: SE451236_19555.
* 4-Methylthio-2-oxobutanoic acid => L-Methionine. 4-Methylthio-2-oxobutanoic acid + L-Glutamate <=> L-Methionine + 2-Oxoglutarate (R07396, EC 2.6.1.57). Catalysed by aromatic-amino-acid transaminase: SE451236_04275.
* S-Adenosyl-L-methionine => S-Adenosyl-L-homocysteine. S-Adenosyl-L-methionine + DNA cytosine <=> S-Adenosyl-L-homocysteine + 5-Methylcytosine in DNA (R04858, EC 2.1.1.37). Catalysed by DNA (cytosine-5)-methyltransferase 1: SE451236_15890.
* L-Homoserine => O-Acetyl-L-homoserine. Acetyl-CoA + L-Homoserine <=> CoA + O-Acetyl-L-homoserine (R01776, EC 2.3.1.31). Catalysed by homoserine O-succinyltransferase/O-acetyltransferase: SE451236_03940.
* O-Acetyl-L-homoserine => L-Homocysteine. O-Acetyl-L-homoserine + Thiosulfate + Thioredoxin + H+ <=> L-Homocysteine + Sulfite + Thioredoxin disulfide + Acetate (R02026). Catalysed by cystathionine gamma-synthase: SE451236_00385.
* O-Acetyl-L-homoserine => L-Cystathionine. O-Acetyl-L-homoserine + L-Cysteine <=> L-Cystathionine + Acetate (R03217, EC 2.5.1.48). Catalysed by cystathionine gamma-synthase: SE451236_00385.
* O-Succinyl-L-homoserine => 2-Oxobutanoate. O-Succinyl-L-homoserine + H2O <=> 2-Oxobutanoate + Succinate + Ammonia (R00999, EC 2.5.1.48). Catalysed by cystathionine gamma-synthase: SE451236_00385.
* 2-Oxobutanoate <=> (S)-2-Aminobutanoate. (S)-2-Aminobutanoate + 2-Oxoglutarate <=> 2-Oxobutanoate + L-Glutamate (R10991, EC 2.6.1.42). Catalysed by branched-chain amino acid aminotransferase: SE451236_01380.
* (S)-2-Aminobutanoate => gamma-L-Glutamyl-L-2-aminobutyrate. ATP + L-Glutamate + (S)-2-Aminobutanoate <=> ADP + Orthophosphate + gamma-L-Glutamyl-L-2-aminobutyrate (R10993, EC 6.3.2.2). Catalysed by glutamate---cysteine ligase: SE451236_20190.
* gamma-L-Glutamyl-L-2-aminobutyrate => Ophthalmate. ATP + gamma-L-Glutamyl-L-2-aminobutyrate + Glycine <=> ADP + Orthophosphate + Ophthalmate (R10994, EC 6.3.2.3). Catalysed by glutathione synthase: SE451236_21590.
* O-Succinyl-L-homoserine => L-Homocysteine. O-Succinyl-L-homoserine + Hydrogen sulfide <=> L-Homocysteine + Succinate (R01288, EC 2.5.1.48). Catalysed by cystathionine gamma-synthase: SE451236_00385.
* L-Cysteine <=> Pyruvate. L-Cysteine + H2O <=> Hydrogen sulfide + Pyruvate + Ammonia (R00782, EC 4.4.1.13). Catalysed by cysteine-S-conjugate beta-lyase: SE451236_21925; cysteine-S-conjugate beta-lyase: SE451236_13690.
* 3-Sulfino-L-alanine => 3-Sulfinylpyruvate. 3-Sulfino-L-alanine + 2-Oxoglutarate <=> 3-Sulfinylpyruvate + L-Glutamate (R02619, EC 2.6.1.1). Catalysed by aspartate aminotransferase: SE451236_10825.
* Mercaptopyruvate => Pyruvate. Mercaptopyruvate + Thioredoxin <=> Hydrogen sulfide + Pyruvate + Thioredoxin disulfide (R03105, EC 2.8.1.2). Catalysed by thiosulfate/3-mercaptopyruvate sulfurtransferase: SE451236_18885.
* L-Cysteine <=> Mercaptopyruvate. L-Cysteine + 2-Oxoglutarate <=> Mercaptopyruvate + Glutamate (R00896, EC 2.6.1.1). Catalysed by aspartate aminotransferase: SE451236_10825.
* L-Cysteate <=> 3-Sulfopyruvate. L-Cysteate + 2-Oxoglutarate <=> 3-Sulfopyruvate + L-Glutamate (R02433, EC 2.6.1.1). Catalysed by aspartate aminotransferase: SE451236_10825.
* L-Cysteine <=> D-Cysteine (R00903, EC 5.1.1.10). Catalysed by amino-acid racemase: SE451236_21175.
* D-Cysteine => Pyruvate. D-Cysteine + H2O <=> Hydrogen sulfide + Ammonia + Pyruvate (R01874, EC 4.4.1.15). Catalysed by D-cysteine desulfhydrase: SE451236_15700.
* L-Cystine => Thiocysteine. L-Cystine + H2O <=> Pyruvate + Ammonia + Thiocysteine (R02408, EC 4.4.1.13). Catalysed by cysteine-S-conjugate beta-lyase: SE451236_21925; cysteine-S-conjugate beta-lyase: SE451236_13690.
* L-Serine => Dehydroalanine. L-Serine <=> Dehydroalanine + H2O (R00590, EC 4.3.1.17). Catalysed by L-serine dehydratase: SE451236_15075, SE451236_17185, SE451236_20950, SE451236_22330.
* O-Phospho-L-serine <=> 3-Phosphonooxypyruvate. O-Phospho-L-serine + 2-Oxoglutarate <=> 3-Phosphonooxypyruvate + L-Glutamate (R04173, EC 2.6.1.52). Catalysed by phosphoserine aminotransferase: SE451236_10720.
* 3-Phosphonooxypyruvate <=> 3-Phospho-D-glycerate. 3-Phospho-D-glycerate + NAD+ <=> 3-Phosphonooxypyruvate + NADH + H+ (R01513, EC 1.1.1.95). Catalysed by D-3-phosphoglycerate dehydrogenase / 2-oxoglutarate reductase: SE451236_21420.
* O-Phospho-L-serine => L-Cysteine. O-Phospho-L-serine + Hydrogen sulfide <=> L-Cysteine + Orthophosphate (R07274, EC 2.5.1.47). Catalysed by cysteine synthase: SE451236_08315, SE451236_18370.
* O-Acetyl-L-serine => S-Sulfo-L-cysteine. O-Acetyl-L-serine + Thiosulfate <=> S-Sulfo-L-cysteine + Acetate (R03132, EC 2.5.1.144). Catalysed by S-sulfo-L-cysteine synthase (O-acetyl-L-serine-dependent): cysM (SE451236_18425).
* L-Methionine S-oxide => L-Methionine. L-Methionine + Thioredoxin disulfide + H2O <=> L-Methionine S-oxide + Thioredoxin (R02025, EC 1.8.4.14). Catalysed by L-methionine (R)-S-oxide reductase: SE451236_15175.
* (2R)-3-Sulfolactate <=> 3-Sulfopyruvate. (2R)-3-Sulfolactate + NAD+ <=> 3-Sulfopyruvate + NADH + H+ (R07136, EC 1.1.1.37). Catalysed by malate dehydrogenase: SE451236_22910.

Compounds on the reference map, across all species
S-Adenosyl-L-methionine; S-Adenosyl-L-homocysteine; Pyruvate; L-Alanine; L-Aspartate; Glutathione; Sulfate; L-Serine; L-Methionine; Sulfite; L-Cysteine; 2-Oxobutanoate; L-Homocysteine; 5'-Methylthioadenosine; 3-Phospho-D-glycerate; L-Homoserine; Hydrogen sulfide; Methanethiol; L-Aspartate 4-semialdehyde; L-Cystine; L-Cysteate; 3-Sulfino-L-alanine; D-Cysteine; Mercaptopyruvate; O-Acetyl-L-serine; O-Phospho-L-serine; O-Acetyl-L-homoserine; O-Succinyl-L-homoserine; S-Adenosylmethioninamine; 4-Methylthio-2-oxobutanoic acid; 1-Aminocyclopropane-1-carboxylate; L-Homocystine; Thiocysteine; Dehydroalanine; L-Cystathionine; (S)-2-Aminobutanoate; L-Methionine S-oxide; 4-Phospho-L-aspartate; 5-Methylthio-D-ribose; N-Formylmethionine; 3-Phosphonooxypyruvate; S-Inosyl-L-homocysteine; S-Ribosyl-L-homocysteine; S-Methyl-5-thio-D-ribose 1-phosphate; S-Methyl-5-thio-D-ribulose 1-phosphate; Nicotianamine; Aminoacyl-L-methionine; S-Glutathionyl-L-cysteine; 3-Sulfinylpyruvate; 3-Sulfopyruvate; 3-Mercaptolactate; S-Sulfo-L-cysteine; Ethylene; 3-(Methylthio)propanoate; Sulfur dioxide; 1-Deoxy-D-xylulose 5-phosphate; HSO3-; (S)-3-Sulfolactate; (2R)-3-Sulfolactate; 1,2-Dihydroxy-5-(methylthio)pent-1-en-3-one; 2,3-Diketo-5-methylthiopentyl-1-phosphate; 2-Hydroxy-3-keto-5-methylthiopentenyl-1-phosphate; N-Acyl-L-homoserine lactone; 5'-S-Methyl-5'-thioinosine; gamma-L-Glutamyl-L-2-aminobutyrate; Ophthalmate; S-Methyl-1-thio-D-xylulose 5-phosphate

This pathway is Cysteine and methionine metabolism - Salmonella enterica subsp. enterica serovar 4,[5],12:i:- 08-1736.
KEGG pathway seen00270
Class: Metabolism > Amino acid metabolism

Cysteine and methionine are sulfur-containing amino acids. Cysteine is synthesized from serine through different pathways in different organism groups. In bacteria and plants, cysteine is converted from serine (via acetylserine) by transfer of hydrogen sulfide. In animals, methionine-derived homocysteine is used as sulfur source and its condensation product with serine (cystathionine) is converted to cysteine. Cysteine is metabolized to pyruvate in multiple routes. Methionine is an essential amino acid, which animals cannot synthesize. In bacteria and plants, methionine is synthesized from aspartate. S-Adenosylmethionine (SAM), synthesized from methionine and ATP, is a methyl group donor in many important transfer reactions including DNA methylation for regulation of gene expression. SAM may also be used to regenerate methionine in the methionine salvage pathway.

Modules complete in this genome
* Cysteine biosynthesis, serine => cysteine (M00021)
* Methionine biosynthesis, aspartate => homoserine => methionine (M00017)

Related pathways
* Glycolysis / Gluconeogenesis; Alanine, aspartate and glutamate metabolism; Glycine, serine and threonine metabolism; Valine, leucine and isoleucine biosynthesis; Taurine and hypotaurine metabolism; Glutathione metabolism; Pyruvate metabolism; Propanoate metabolism; Pantothenate and CoA biosynthesis; Terpenoid backbone biosynthesis; Sulfur metabolism
